Pyrimidine metabolism in Lentilactobacillus kefiri DSM 20587 = JCM 5818
Subsystem of Lactobacillus kefiri DSM 20587 = JCM 5818 (Tjmoutinho/Lactobacillus), a genome-scale metabolic model of Lentilactobacillus kefiri DSM 20587 = JCM 5818. It holds 36 reactions and 30 genes.
The model file names no subsystems; reactions are grouped by the subsystem or pathway that their identifiers have in BiGG, VMH, KEGG or MetaCyc, so a group may be only a fragment of its pathway.

1. 2'-Deoxycytidine 5'-monophosphate phosphohydrolase (rxn01218_c), EC 3.1.3.-, 3.1.3.5
   H2O + dCMP → Phosphate + Deoxycytidine  (cytosol)
   Genes: 1423764_._5_._peg_._2132 or 1423764_._5_._peg_._2173

2. dCMP aminohydrolase (rxn01217_c), EC 3.5.4.12
   H2O + H+ + dCMP → NH3 + dUMP  (cytosol)
   Genes: 1423764_._5_._peg_._1425

3. ATP:deoxyuridine 5'-phosphotransferase (rxn01518_c), EC 2.7.1.21
   ATP + Deoxyuridine ⇌ ADP + H+ + dUMP  (cytosol)
   Genes: 1423764_._5_._peg_._827

4. 2'-Deoxyuridine 5'-monophosphate phosphohydrolase (rxn01521_c), EC 3.1.3.5
   H2O + dUMP → Phosphate + Deoxyuridine  (cytosol)
   Genes: 1423764_._5_._peg_._2132 or 1423764_._5_._peg_._2173

5. deoxyuridine:orthophosphate 2-deoxy-D-ribosyltransferase (rxn01799_c), EC 2.4.2.1, 2.4.2.23, 2.4.2.3
   Phosphate + Deoxyuridine ⇌ Uracil + deoxyribose-1-phosphate  (cytosol)
   Genes: 1423764_._5_._peg_._436 or 1423764_._5_._peg_._434

6. uracil hydro-lyase (adding D-ribose 5-phosphate;pseudouridine-5'-phosphate-forming) (rxn00776_c), EC 3.2.-.-, 4.2.1.70
   Uracil + ribose-5-phosphate → H2O + Pseudouridine 5'-phosphate  (cytosol)
   Genes: 1423764_._5_._peg_._678

7. UMP:diphosphate phospho-alpha-D-ribosyltransferase (rxn00711_c), EC 2.4.2.9
   Uracil + PRPP → PPi + H+ + UMP  (cytosol)
   Genes: 1423764_._5_._peg_._832

8. Uridine 5'-monophosphate phosphohydrolase (rxn00708_c), EC 3.1.3.5
   H2O + UMP → Phosphate + Uridine  (cytosol)
   Genes: 1423764_._5_._peg_._2132 or 1423764_._5_._peg_._2173

9. Uridine:phosphate alpha-D-ribosyltransferase (rxn01366_c), EC 2.4.2.2, 2.4.2.3
   Phosphate + Uridine ⇌ Uracil + Ribose 1-phosphate  (cytosol)
   Genes: 1423764_._5_._peg_._434

10. Cytidine:orthophosphate alpha-D-ribosyltransferase (rxn01648_c), EC 2.4.2.2
   Phosphate + Cytidine ⇌ Cytosine + Ribose 1-phosphate  (cytosol)
   Genes: 1423764_._5_._peg_._434

11. Cytosine aminohydrolase (rxn00717_c), EC 3.5.4.1
   H2O + H+ + Cytosine → NH3 + Uracil  (cytosol)
   Genes: 1423764_._5_._peg_._1805

12. GTP:uridine 5'-phosphotransferase (rxn00713_c), EC 2.7.1.48
   GTP + Uridine ⇌ GDP + H+ + UMP  (cytosol)
   Genes: 1423764_._5_._peg_._623

13. ATP:UMP phosphotransferase (rxn00119_c), EC 2.7.4.14, 2.7.4.22, 2.7.4.4
   ATP + H+ + UMP ⇌ ADP + UDP  (cytosol)
   Genes: 1423764_._5_._peg_._468

14. ATP:uridine 5'-phosphotransferase (rxn00709_c), EC 2.7.1.48
   ATP + Uridine ⇌ ADP + H+ + UMP  (cytosol)
   Genes: 1423764_._5_._peg_._623

15. ITP:uridine 5'-phosphotransferase (rxn00715_c), EC 2.7.1.48
   ITP + Uridine ⇌ H+ + IDP + UMP  (cytosol)
   Genes: 1423764_._5_._peg_._623

16. (S)-Dihydroorotate amidohydrolase (rxn01465_c), EC 3.5.2.3
   H2O + S-Dihydroorotate ⇌ H+ + N-Carbamoyl-L-aspartate  (cytosol)
   Genes: 1423764_._5_._peg_._298

17. Cytidine-5'-monophosphate phosphohydrolase (rxn00363_c), EC 3.1.3.5, 3.1.3.91
   H2O + CMP → Phosphate + Cytidine  (cytosol)
   Genes: 1423764_._5_._peg_._2132 or 1423764_._5_._peg_._2173

18. GTP:cytidine 5'-phosphotransferase (rxn00369_c), EC 2.7.1.-, 2.7.1.48
   GTP + Cytidine ⇌ GDP + CMP + H+  (cytosol)
   Genes: 1423764_._5_._peg_._623

19. ATP:cytidine 5'-phosphotransferase (rxn00365_c), EC 2.7.1.-, 2.7.1.213, 2.7.1.48
   ATP + Cytidine ⇌ ADP + CMP + H+  (cytosol)
   Genes: 1423764_._5_._peg_._623

20. UTP:cytidine 5'-phosphotransferase (rxn00368_c), EC 2.7.1.48
   UTP + Cytidine ⇌ UDP + CMP + H+  (cytosol)
   Genes: 1423764_._5_._peg_._623

21. UTP:L-glutamine amido-ligase (ADP-forming) (rxn00412_c), EC 6.3.4.2
   H2O + ATP + L-Glutamine + UTP → ADP + Phosphate + L-Glutamate + CTP + 2 H+  (cytosol)
   Genes: 1423764_._5_._peg_._2025 or 1423764_._5_._peg_._1437

22. UTP:ammonia ligase(ADP-forming) (rxn00410_c), EC 6.3.4.2
   ATP + NH3 + UTP ⇌ ADP + Phosphate + CTP + 2 H+  (cytosol)
   Genes: 1423764_._5_._peg_._2025 or 1423764_._5_._peg_._1437

23. 2'-Deoxyuridine 5'-triphosphate:oxydized-thioredoxin 2'-oxidoreductase (rxn05235_c), EC 1.17.4.2
   CTP + trdrd → H2O + dCTP + trdox  (cytosol)

24. NADPH:oxidized-thioredoxin oxidoreductase (rxn05289_c), EC 1.6.4.5, 1.8.1.9
   NADPH + H+ + trdox ⇌ NADP + trdrd  (cytosol)
   Genes: 1423764_._5_._peg_._1093 or 1423764_._5_._peg_._356

25. 2'-Deoxycytidine diphosphate:oxidized-thioredoxin 2'-oxidoreductase (rxn06076_c), EC 1.17.4.1
   CDP + trdrd → H2O + dCDP + trdox  (cytosol)
   Genes: 1423764_._5_._peg_._62 and 1423764_._5_._peg_._63 and 1423764_._5_._peg_._656

26. 2'-Deoxyuridine 5'-diphosphate:oxidized-thioredoxin 2'-oxidoreductase (rxn06075_c), EC 1.17.4.1
   UDP + trdrd → H2O + dUDP + trdox  (cytosol)
   Genes: 1423764_._5_._peg_._62 and 1423764_._5_._peg_._63 and 1423764_._5_._peg_._656

27. 5-Methylcytosine aminohydrolase (rxn01025_c), EC 3.5.4.1
   H2O + H+ + 5-Methylcytosine → NH3 + Thymine  (cytosol)
   Genes: 1423764_._5_._peg_._1805

28. hydrogen-carbonate:L-glutamine amido-ligase (ADP-forming, carbamate-phosphorylating) (rxn00414_c), EC 6.3.5.5
   H2O + 2 ATP + L-Glutamine + H2CO3 → 2 ADP + Phosphate + L-Glutamate + 2 H+ + Carbamoylphosphate  (cytosol)
   Genes: 1423764_._5_._peg_._1647 and 1423764_._5_._peg_._1648

29. Carbamoyl-phosphate:L-aspartate carbamoyltransferase (rxn01018_c), EC 2.1.3.2
   L-Aspartate + Carbamoylphosphate → Phosphate + H+ + N-Carbamoyl-L-aspartate  (cytosol)
   Genes: 1423764_._5_._peg_._297

30. (S)-dihydroorotate:fumarate oxidoreductase (rxn01360_c), EC 1.3.3.1, 1.3.98.1
   O2 + S-Dihydroorotate → H2O2 + Orotate  (cytosol)
   Genes: 1423764_._5_._peg_._1176 or 1423764_._5_._peg_._1177

31. Orotidine-5'-phosphate:diphosphate phospho-alpha-D-ribosyl-transferase (rxn01362_c), EC 2.4.2.10
   PRPP + Orotate → PPi + H+ + Orotidylic acid  (cytosol)
   Genes: 1423764_._5_._peg_._1175 or 1423764_._5_._peg_._1163

32. orotidine-5'-phosphate carboxy-lyase (UMP-forming) (rxn00710_c), EC 4.1.1.23
   H+ + Orotidylic acid → CO2 + UMP  (cytosol)
   Genes: 1423764_._5_._peg_._1174

33. dUTP nucleotidohydrolase (rxn01519_c), EC 3.6.1.19, 3.6.1.23
   H2O + dUTP → PPi + 2 H+ + dUMP  (cytosol)
   Genes: 1423764_._5_._peg_._40 or 1423764_._5_._peg_._147

34. Thymidylate 5'-phosphohydrolase (rxn01145_c), EC 3.1.3.35, 3.1.3.5
   H2O + dTMP → Phosphate + Thymidine  (cytosol)
   Genes: 1423764_._5_._peg_._2132 or 1423764_._5_._peg_._2173

35. ATP:thymidine 5'-phosphotransferase (rxn01143_c), EC 2.7.1.21
   ATP + Thymidine ⇌ ADP + H+ + dTMP  (cytosol)
   Genes: 1423764_._5_._peg_._827

36. ATP:dTMP phosphotransferase (rxn01513_c), EC 2.7.4.12, 2.7.4.13, 2.7.4.9
   ATP + H+ + dTMP ⇌ ADP + dTDP  (cytosol)
   Genes: 1423764_._5_._peg_._71